Organism: Homo sapiens
Category: Metabolic

Summary:
A triglyceride (TG, triacylglycerol, TAG, or triacylglyceride) is an ester derived from glycerol and three fatty acids. Triglycerides are the main constituents of body fat in humans and other animals, as well as vegetable fat. They are also present in the blood to enable the bidirectional transference of adipose fat and blood glucose from the liver, and are a major component of human skin oils. (Wikipedia) De novo biosynthesis of triglycerides is also known as the phosphatidic acid pathway, and it is mainly associated with the liver and adipose tissue. All membrane-localized enzymes are coloured dark green in the image. First, dihydroxyacetone phosphate (or glycerone phosphate) from glycolysis is used by the cytosolic enzyme glycerol-3-phosphate dehydrogenase [NAD(+)] to synthesize sn-glycerol 3-phosphate. Second, the mitochondrial outer membrane enzyme glycerol-3-phosphate acyltransferase esterifies an acyl-group to the sn-1 position of sn-glycerol 3-phosphate to form 1-acyl-sn-glycerol 3-phosphate (lysophosphatidic acid or LPA). The next three steps are localized to the endoplasmic reticulum membrane. The enzyme 1-acyl-sn-glycerol-3-phosphate acyltransferase converts LPA into phosphatidic acid (1,2-diacyl-sn-glycerol 3-phosphate) by esterifying an acyl-group to the sn-2 position of the glycerol backbone. Next, magnesium-dependent phosphatidate phosphatase catalyzes the conversion of phosphatidic acid into diacylglycerol. Last, the enzyme diacylglycerol O-acyltransferase synthesizes triacylglycerol from diacylglycerol and a fatty acyl-CoA.

Steps:
1. NADH + Dihydroxyacetone phosphate + Hydrogen Ion => NAD + Glycerol 3-phosphate; enzyme: Glycerol-3-phosphate dehydrogenase [NAD(+)], cytoplasmic (GPD1)
2. Isotetracosanoyl-CoA + Glycerol 3-phosphate => Coenzyme A + LPA(i-24:0/0:0); enzyme: Glycerol-3-phosphate acyltransferase 1, mitochondrial (GPAM)
3. LPA(i-24:0/0:0) + Docosanoyl-CoA => Coenzyme A + PA(i-24:0/22:0); enzyme: 1-acyl-sn-glycerol-3-phosphate acyltransferase alpha (AGPAT1)
4. Water + PA(i-24:0/22:0) => DG(i-24:0/22:0/0:0) + Phosphate; enzyme: Phosphatidate phosphatase LPIN1 (LPIN1)
5. DG(i-24:0/22:0/0:0) + Isoeicosanoyl-CoA => Coenzyme A + TG(i-24:0/22:0/i-20:0); enzyme: Diacylglycerol O-acyltransferase 1 (DGAT1)

Linked pathways:
Glycolysis via Dihydroxyacetone phosphate

Proteins:
Glycerol-3-phosphate acyltransferase 1, mitochondrial (GPAM, Q9HCL2); Glycerol-3-phosphate dehydrogenase [NAD(+)], cytoplasmic (GPD1, P21695); 1-acyl-sn-glycerol-3-phosphate acyltransferase alpha (AGPAT1, Q99943); Diacylglycerol O-acyltransferase 1 (DGAT1, O75907); Phosphatidate phosphatase LPIN1 (LPIN1, Q14693)

Metabolites:
Coenzyme A; DG(i-24:0/22:0/0:0); Dihydroxyacetone phosphate; Docosanoyl-CoA; Glycerol 3-phosphate; Hydrogen Ion; Isoeicosanoyl-CoA; Isotetracosanoyl-CoA; LPA(i-24:0/0:0); NAD; NADH; PA(i-24:0/22:0); Phosphate; TG(i-24:0/22:0/i-20:0); Water

References:
PMID 18238778, PMID 21873652, PMID 16214399, PMID 8944226, PMID 24549054, PMID 7772607, PMID 14702039, PMID 17974005

Pathway: De Novo Triacylglycerol Biosynthesis TG(i-24:0/22:0/i-20:0) (SMP0042795, PW043699)